Cardiolipin Biosynthesis CL(i-13:0/a-17:0/i-24:0/i-15:0)[rac] (SMP0421466)

Organism: Mus musculus
Category: Metabolite Pathway / Metabolic

Description:
Cardiolipin (CL) is an important component of the inner mitochondrial membrane where it constitutes about 20% of the total lipid composition. It is essential for the optimal function of numerous enzymes that are involved in mitochondrial energy metabolism (Wikipedia). Cardiolipin biosynthesis occurs mainly in the mitochondria, but there also exists an alternative synthesis route for CDP-diacylglycerol that takes place in the endoplasmic reticulum. This second route may supplement this pathway. All membrane-localized enzymes are coloured dark green in the image. First, dihydroxyacetone phosphate (or glycerone phosphate) from glycolysis is used by the cytosolic enzyme glycerol-3-phosphate dehydrogenase [NAD(+)] to synthesize sn-glycerol 3-phosphate. Second, the mitochondrial outer membrane enzyme glycerol-3-phosphate acyltransferase esterifies an acyl-group to the sn-1 position of sn-glycerol 3-phosphate to form 1-acyl-sn-glycerol 3-phosphate (lysophosphatidic acid or LPA). Third, the enzyme 1-acyl-sn-glycerol-3-phosphate acyltransferase converts LPA into phosphatidic acid (PA or 1,2-diacyl-sn-glycerol 3-phosphate) by esterifying an acyl-group to the sn-2 position of the glycerol backbone. PA is then transferred to the inner mitochondrial membrane to continue cardiolipin synthesis. Fourth, magnesium-dependent phosphatidate cytidylyltransferase catalyzes the conversion of PA into CDP-diacylglycerol. Fifth, CDP-diacylglycerol--glycerol-3-phosphate 3-phosphatidyltransferase synthesizes phosphatidylglycerophosphate (PGP). Sixth, phosphatidylglycerophosphatase and protein-tyrosine phosphatase dephosphorylates PGP to form phosphatidylglycerol (PG). Last, cardiolipin synthase catalyzes the synthesis of cardiolipin by transferring a phosphatidyl group from a second CDP-diacylglycerol to PG. It requires a divalent metal cation cofactor.

References:
PMID 3027100, PMID 3755721, PMID 3015943, PMID 1721057, PMID 16682971, PMID 16141072